Vitamin B6 metabolism in Enterococcus faecium (strain Aus0004)
Subsystem of Path2Models BMID000000141712, a genome-scale metabolic model of Enterococcus faecium (strain Aus0004). It holds 6 reactions and 1 gene.
The model assigns no subsystems; reactions are grouped by the KEGG pathway of their KEGG reaction, so a group may be only a fragment of its pathway. Arrows are two-way because the pipeline did not curate directions.

1. ATP:pyridoxal 5'-phosphotransferase (MNXR4534_i), EC 2.7.1.35
   H(+) + pyridoxamine 5'-phosphate(1-) + ADP ⇌ ATP + pyridoxaminium(1+)  (intracellular)
   Genes: EFAU004_00919

2. pyridoxamine-5'-phosphate phosphohydrolase (MNXR3064_i), EC 3.1.3.74
   H2O + pyridoxamine 5'-phosphate(1-) ⇌ pyridoxaminium(1+) + phosphate  (intracellular)
   Genes: EFAU004_00919

3. ATP:pyridoxine 5'-phosphotransferase (MNXR4539_i), EC 2.7.1.-, 2.7.1.35
   H(+) + pyridoxine 5'-phosphate(2-) + ADP ⇌ ATP + pyridoxine  (intracellular)
   Genes: EFAU004_00919

4. pyridoxine-5'-phosphate phosphohydrolase (MNXR4141_i), EC 3.1.3.74
   H2O + pyridoxine 5'-phosphate(2-) ⇌ pyridoxine + phosphate  (intracellular)
   Genes: EFAU004_00919

5. ATP:pyridoxal 5'-phosphotransferase (MNXR4538_i), EC 2.7.1.35
   H(+) + pyridoxal 5'-phosphate + ADP ⇌ ATP + pyridoxal  (intracellular)
   Genes: EFAU004_00919

6. pyridoxal-5'-phosphate phosphohydrolase (MNXR4543_i), EC 3.1.3.74
   pyridoxal + phosphate ⇌ pyridoxal 5'-phosphate + H2O  (intracellular)
   Genes: EFAU004_00919